Path2Models BMID000000142178: Benzoxazinoid biosynthesis
Organism: butyrate-producing bacterium SSC/2
1 reaction and 1 gene.
The model assigns no subsystems; reactions are grouped by the KEGG pathway of their KEGG reaction, so a group may be only a fragment of its pathway. Arrows are two-way because the pipeline did not curate directions.

- indole + D-glyceraldehyde 3-phosphate <-> (1S,2R)-1-C-(indol-3-yl)glycerol 3-phosphate(2-) in the intracellular. (1S,2R)-1-C-(indol-3-yl)glycerol 3-phosphate D-glyceraldehyde-3-phosphate-lyase (EC 4.1.2.8, 4.2.1.20), encoded by CL2_25740.